EMBL GEMs Lactobacillus pontis DSM 8475: Transport, Outer Membrane
Organism: Lactobacillus pontis DSM 8475
3 reactions.
The model file names no subsystems; reactions are grouped by the subsystem or pathway that their identifiers have in BiGG, VMH, KEGG or MetaCyc, so a group may be only a fragment of its pathway.

1. 2-oxobutanoate transport via diffusion (extracellular to periplasm)
   2-Oxobutanoate [extracellular space] <-> 2-Oxobutanoate [periplasm]

2. Benzyl alcohol transport via diffusion (extraorganism to periplasm)
   Benzyl alcohol [periplasm] <-> Benzyl alcohol [extracellular space]

3. Catechol transport via diffusion  extracellular to periplasm
   Catechol [extracellular space] <-> Catechol [periplasm]